Model Exported from COBRA Toolbox (duartetorreserick/Genome-scale_metabolic_reconstruction): Transport
Organism: an organism or community that the file does not name
46 reactions.
The model file names no subsystems; reactions are grouped by the subsystem or pathway that their identifiers have in BiGG, VMH, KEGG or MetaCyc, so a group may be only a fragment of its pathway.

- L-tyrosine [extracellular space] <=> L-tyrosine [cytosol]. TransporteL-tyrosine exchange, no gene assigned.
- choline [extracellular space] <=> choline [cytosol]. Transportecholine exchange, no gene assigned.
- oxygen [extracellular space] => oxygen [cytosol]. Transporteoxygen exchange, no gene assigned.
- L-asparagine [extracellular space] <=> L-asparagine [cytosol]. TransporteL-asparagine exchange, no gene assigned.
- palmitate [extracellular space] <=> palmitate [cytosol]. Transportepalmitate exchange, no gene assigned.
- nitrate [extracellular space] <=> nitrate [cytosol]. Transportenitrate exchange, no gene assigned.
- L-valine [extracellular space] <=> L-valine [cytosol]. TransporteL-valine exchange, no gene assigned.
- beta-D-fructofuranose [extracellular space] <=> beta-D-fructofuranose [cytosol]. Transportebeta-D-fructofuranose exchange, no gene assigned.
- L-aspartate [extracellular space] <=> L-aspartate [cytosol]. TransporteL-aspartate exchange, no gene assigned.
- H+ [extracellular space] <=> H+ [cytosol]. TransporteH+ exchange, no gene assigned.
- L-phenylalanine [extracellular space] <=> L-phenylalanine [cytosol]. TransporteL-phenylalanine exchange, no gene assigned.
- L-histidine [extracellular space] <=> L-histidine [cytosol]. TransporteL-histidine exchange, no gene assigned.
- oleate [extracellular space] <=> oleate [cytosol]. Transporteoleate exchange, no gene assigned.
- L-proline [extracellular space] <=> L-proline [cytosol]. TransporteL-proline exchange, no gene assigned.
- (S)-malate [extracellular space] <=> (S)-malate [cytosol]. Transporte(S)-malate exchange, no gene assigned.
- L-serine [extracellular space] <=> L-serine [cytosol]. TransporteL-serine exchange, no gene assigned.
- succinate [extracellular space] <=> succinate [cytosol]. Transportesuccinate exchange, no gene assigned.
- L-cysteine [extracellular space] <=> L-cysteine [cytosol]. TransporteL-cysteine exchange, no gene assigned.
- L-isoleucine [extracellular space] <=> L-isoleucine [cytosol]. TransporteL-isoleucine exchange, no gene assigned.
- glycine [extracellular space] <=> glycine [cytosol]. Transporteglycine exchange, no gene assigned.
- sulfate [extracellular space] <=> sulfate [cytosol]. Transportesulfate exchange, no gene assigned.
- FAD [extracellular space] <=> FAD [cytosol]. TransporteFAD exchange, no gene assigned.
- L-threonine [extracellular space] <=> L-threonine [cytosol]. TransporteL-threonine exchange, no gene assigned.
- citrate [extracellular space] <=> citrate [cytosol]. Transportecitrate exchange, no gene assigned.
- L-tryptophan [extracellular space] <=> L-tryptophan [cytosol]. TransporteL-tryptophan exchange, no gene assigned.
- L-glutamine [extracellular space] <=> L-glutamine [cytosol]. TransporteL-glutamine exchange, no gene assigned.
- L-methionine [extracellular space] <=> L-methionine [cytosol]. TransporteL-methionine exchange, no gene assigned.
- CO2 [cytosol] => CO2 [extracellular space]. TransporteCO2 exchange, no gene assigned.
- L-ascorbate [extracellular space] <=> L-ascorbate [cytosol]. TransporteL-ascorbate exchange, no gene assigned.
- sucrose [extracellular space] <=> sucrose [cytosol]. Transportesucrose exchange, no gene assigned.
- linoleate [extracellular space] <=> linoleate [cytosol]. Transportelinoleate exchange, no gene assigned.
- L-lysine [extracellular space] <=> L-lysine [cytosol]. TransporteL-lysine exchange, no gene assigned.
- pyridoxal 5'-phosphate [extracellular space] <=> pyridoxal 5'-phosphate [cytosol]. Transportepyridoxal 5'-phosphate exchange, no gene assigned.
- beta-D-glucopyranose [extracellular space] <=> beta-D-glucopyranose [cytosol]. Transportebeta-D-glucopyranose exchange, no gene assigned.
- L-glutamate [extracellular space] <=> L-glutamate [cytosol]. TransporteL-glutamate exchange, no gene assigned.
- H2O [extracellular space] <=> H2O [cytosol]. TransporteH2O exchange, no gene assigned.
- 5,6,7,8-tetrahydrofolate [extracellular space] <=> 5,6,7,8-tetrahydrofolate [cytosol]. Transporte5,6,7,8-tetrahydrofolate exchange, no gene assigned.
- S-adenosyl-L-homocysteine [extracellular space] <=> S-adenosyl-L-homocysteine [cytosol]. TransporteS-adenosyl-L-homocysteine exchange, no gene assigned.
- oxaloacetate [extracellular space] <=> oxaloacetate [cytosol]. Transporteoxaloacetate exchange, no gene assigned.
- phosphate [extracellular space] <=> phosphate [cytosol]. Transportephosphate exchange, no gene assigned.
- L-arginine [extracellular space] <=> L-arginine [cytosol]. TransporteL-arginine exchange, no gene assigned.
- stearate [extracellular space] <=> stearate [cytosol]. Transportestearate exchange, no gene assigned.
- L-alanine [extracellular space] <=> L-alanine [cytosol]. TransporteL-alanine exchange, no gene assigned.
- hydrogencarbonate [extracellular space] <=> hydrogencarbonate [cytosol]. Transportehydrogencarbonate exchange, no gene assigned.
- myo-inositol [extracellular space] <=> myo-inositol [cytosol]. Transportemyo-inositol exchange, no gene assigned.
- L-leucine [extracellular space] <=> L-leucine [cytosol]. TransporteL-leucine exchange, no gene assigned.